Model Exported from COBRA Toolbox (emilpaulitz/PCM): MetaCyc:sucrose biosynthesis II
Organism: an organism or community that the file does not name
10 reactions and 3 genes.

1. Phosphoglucomutase (PGM_h), EC 5.4.2.2
   beta-D-glucose 6-phosphate + 0.0395638 prot_G01366 -> Glucose 1-phosphate  (chloroplast)
   Genes: ATN13_5G50950
   KEGG R08639; MetaNetX MNXR145962

2. Phosphoglucomutase (reversible) (PGM_h_REV), EC 5.4.2.2
   Glucose 1-phosphate + 0.11664 prot_G01366 -> beta-D-glucose 6-phosphate  (chloroplast)
   Genes: ATN13_5G50950
   KEGG R08639; MetaNetX MNXR145962

3. alpha-D-glucose 1,6-phosphomutase (R08639), EC 5.4.2.2
   2 H+, proton + Glucose 1-phosphate + 0.11664 prot_G01366 -> D-Glucose 6-phosphate  (chloroplast)
   Genes: ATN13_5G50950
   KEGG R08639; MetaNetX MNXR145962

4. alpha-D-glucose 1,6-phosphomutase (reversible) (R08639_REV), EC 5.4.2.2
   D-Glucose 6-phosphate + 0.0395638 prot_G01366 -> 2 H+, proton + Glucose 1-phosphate  (chloroplast)
   Genes: ATN13_5G50950
   KEGG R08639; MetaNetX MNXR145962

5. UDPG pyrophosphorylase (UGPase_h), EC 2.7.7.9
   Uridine triphosphate + H+, proton + Glucose 1-phosphate + 0.0365105 prot_G00713 -> Diphosphate, Pyrophosphate + UDP-Glucose  (chloroplast)
   Genes: ATN13_3G51560
   Rhea 19889, 19890; KEGG R00289; MetaNetX MNXR152166

6. UDPG pyrophosphorylase (reversible) (UGPase_h_REV), EC 2.7.7.9
   Diphosphate, Pyrophosphate + UDP-Glucose + 0.0365105 prot_G00713 -> Uridine triphosphate + H+, proton + Glucose 1-phosphate  (chloroplast)
   Genes: ATN13_3G51560
   Rhea 19889, 19890; KEGG R00289; MetaNetX MNXR152166

7. UDP-glucose:D-fructose-6-phosphate 2-alpha-D-glucosyltransferase (R00766), EC 2.4.1.14
   UDP-Glucose + D-Fructose 6-phosphate + 0.447201 prot_standard -> Uridine diphosphate + H+, proton + Sucrose 6'-phosphate  (chloroplast)
   Rhea 22172, 22173; KEGG R00766; MetaNetX MNXR152236
   Note: Evidence and GPR from Uniprot or BRENDA

8. sucrose-6F-phosphate phosphohydrolase (R00805), EC 3.1.3.24
   H2O, water + Sucrose 6'-phosphate + 0.447201 prot_standard -> Orthophosphate + 2 H+, proton + Sucrose  (chloroplast)
   Rhea 19289, 19290; KEGG R00805; MetaNetX MNXR146446
   Note: Evidence and GPR from Uniprot or BRENDA

9. alpha-D-Glucose 6-phosphate ketol-isomerase (R02740), EC 5.3.1.9
   alpha-D-Glucose 6-phosphate + 0.00466817 prot_G01160 -> D-Fructose 6-phosphate  (chloroplast)
   Genes: ATN13_4G31630
   Rhea 11816, 11817; KEGG R02740; MetaNetX MNXR197739

10. alpha-D-Glucose 6-phosphate ketol-isomerase (reversible) (R02740_REV), EC 5.3.1.9
   D-Fructose 6-phosphate + 0.0239154 prot_G01160 -> alpha-D-Glucose 6-phosphate  (chloroplast)
   Genes: ATN13_4G31630
   Rhea 11816, 11817; KEGG R02740; MetaNetX MNXR197739